Cardiolipin Biosynthesis CL(i-12:0/15:0/i-19:0/a-25:0) (SMP0679879)

Organism: Rattus norvegicus
Category: Metabolite Pathway / Metabolic
Propagated by homology from SMP0232587

Description:
Cardiolipin (CL) is an important component of the inner mitochondrial membrane where it constitutes about 20% of the total lipid composition. It is essential for the optimal function of numerous enzymes that are involved in mitochondrial energy metabolism (Wikipedia). Cardiolipin biosynthesis occurs mainly in the mitochondria, but there also exists an alternative synthesis route for CDP-diacylglycerol that takes place in the endoplasmic reticulum. This second route may supplement this pathway. All membrane-localized enzymes are coloured dark green in the image. First, dihydroxyacetone phosphate (or glycerone phosphate) from glycolysis is used by the cytosolic enzyme glycerol-3-phosphate dehydrogenase [NAD(+)] to synthesize sn-glycerol 3-phosphate. Second, the mitochondrial outer membrane enzyme glycerol-3-phosphate acyltransferase esterifies an acyl-group to the sn-1 position of sn-glycerol 3-phosphate to form 1-acyl-sn-glycerol 3-phosphate (lysophosphatidic acid or LPA). Third, the enzyme 1-acyl-sn-glycerol-3-phosphate acyltransferase converts LPA into phosphatidic acid (PA or 1,2-diacyl-sn-glycerol 3-phosphate) by esterifying an acyl-group to the sn-2 position of the glycerol backbone. PA is then transferred to the inner mitochondrial membrane to continue cardiolipin synthesis. Fourth, magnesium-dependent phosphatidate cytidylyltransferase catalyzes the conversion of PA into CDP-diacylglycerol. Fifth, CDP-diacylglycerol--glycerol-3-phosphate 3-phosphatidyltransferase synthesizes phosphatidylglycerophosphate (PGP). Sixth, phosphatidylglycerophosphatase and protein-tyrosine phosphatase dephosphorylates PGP to form phosphatidylglycerol (PG). Last, cardiolipin synthase catalyzes the synthesis of cardiolipin by transferring a phosphatidyl group from a second CDP-diacylglycerol to PG. It requires a divalent metal cation cofactor.

References:
PMID 15057822, PMID 22673903, PMID 15489334, PMID 15632090